One subsystem of GCA_023347275.1 (dienerlab/2026_strain_course), a genome-scale metabolic model of an organism or community that the file does not name: 3 reactions and 3 genes.

1. 3-Dehydroquinate hydro-lyase, EC 4.2.1.10
   5-Dehydroquinate -> H2O + 3-Dehydroshikimate  (cytosol)
   Genes: CP094468_1_285
   KEGG R03084; MetaNetX MNXR97449

2. Phosphoenolpyruvate:3-phosphoshikimate 5-O-(1-carboxyvinyl)-transferase, EC 2.5.1.19
   Phosphoenolpyruvate + 3-phosphoshikimate <-> Phosphate + 5-O--1-Carboxyvinyl-3-phosphoshikimate  (cytosol)
   Genes: CP094468_1_2413
   KEGG R03460; MetaNetX MNXR103226

3. 5-O-(1-Carboxyvinyl)-3-phosphoshikimate phosphate-lyase (chorismate-forming), EC 4.2.3.5
   5-O--1-Carboxyvinyl-3-phosphoshikimate -> Phosphate + Chorismate  (cytosol)
   Genes: CP094468_1_2417
   KEGG R01714; MetaNetX MNXR96709

Subsystem: chorismate biosynthesis from 3-dehydroquinate